Xenobiotics metabolism in Streptococcus sanguinis SK355
Subsystem of AGORA2 Streptococcus sanguinis SK355, a genome-scale metabolic model of Streptococcus sanguinis SK355, version 2.01. It holds 33 reactions and 40 genes.

- Aldophosphamide + proton + Nicotinamide adenine dinucleotide - reduced ⇌ Alcophosphamide + Nicotinamide adenine dinucleotide in the cytosol. alcophosphamide:NAD+ oxidoreductase, encoded by HMPREF9389_RS04045 or HMPREF9389_RS08130 or HMPREF9389_RS10820 or WP_002929448.1 or HMPREF9389_RS06050 or WP_002928916.1.
- Water + Nicotinamide adenine dinucleotide + o-Formylbenzoic acid ⇌ 2 proton + Nicotinamide adenine dinucleotide - reduced + Phthalate in the cytosol. 2-carboxybenzaldehyde dehydrogenase, encoded by WP_002930496.1 or HMPREF9389_RS02840.
- 2-Hydroxy-6-oxo-6-(2-carboxyphenyl)-hexa-2,4-dienoate + Water ⇌ proton + 2-Oxopent-4-enoate + Phthalate in the cytosol. 2-Hydroxy-6-oxo-6-(2-carboxyphenyl)-hexa-2,4-dienoate hydrolase, encoded by HMPREF9389_RS06260.
- 2-Hydroxy-6-oxo-(2-aminophenyl)-hexa-2,4-dienoate + Water ⇌ anthranilate + proton + 2-Oxopent-4-enoate in the cytosol. 2-Hydroxy-6-oxo-(2-aminophenyl)-hexa-2,4-dienoate benzoylhydrolase, encoded by HMPREF9389_RS06260.
- 2-Hydroxy-6-oxo-octa-2,4-dienoate + Water ⇌ proton + 2-Oxopent-4-enoate + Propionate in the cytosol. 2-Hydroxy-6-oxo-octa-2,4-dienoate acylhydrolase, encoded by HMPREF9389_RS06260.
- cis-3-Chloro-2-propene-1-ol + Nicotinamide adenine dinucleotide ⇌ cis-3-Chloroallyl aldehyde + proton + Nicotinamide adenine dinucleotide - reduced in the cytosol. cis-3-Chloro-2-propene-1-ol:NAD+ oxidoreductase, encoded by HMPREF9389_RS08130 or HMPREF9389_RS04045 or HMPREF9389_RS06050 or WP_002928916.1 or WP_002929448.1 or HMPREF9389_RS10820.
- Cyclopropylmelamine + Water + proton ⇌ N-Cyclopropylammeline + Ammonium in the cytosol. Cyromazine hydrolase, encoded by DQM63_RS07255 or HMPREF9389_RS01505.
- N-Cyclopropylammeline + Water + proton ⇌ N-Cyclopropylammelide + Ammonium in the cytosol. N-Cyclopropylammeline Hydrolase, encoded by DQM63_RS07255 or HMPREF9389_RS01505.
- N-Cyclopropylammelide + Water + proton ⇌ Cyanuric acid + Cyclopropylamine in the cytosol. N-Cyclopropylammelide Hydrolase, encoded by HMPREF9389_RS01505 or DQM63_RS07255.
- Dichloromethane + Water ⇌ 2 Hydrochloric Acid + formaldehyde in the cytosol. Dichloromethane chloride-lyase (chloride-hydrolysing), encoded by WP_002930531.1 or HMPREF9389_RS02760.
- formaldehyde + Mycothiol + Nicotinamide adenine dinucleotide ⇌ proton + Nicotinamide adenine dinucleotide - reduced + S-Formylmycothiol in the cytosol. formaldehyde:NAD+ oxidoreductase (mycothiol-formylating), encoded by WP_002930496.1 or HMPREF9389_RS02840.
- 5,6-Dihydro-5-fluorouracil + Water ⇌ alpha-Fluoro-beta-ureidopropionic acid + proton in the cytosol. 5,6-dihydro-5-fluorouracil amidohydrolase, encoded by HMPREF9389_RS02030 or HMPREF9389_RS04635 or HMPREF9389_RS02040 or HMPREF9389_RS06600 or HMPREF9389_RS02035 or HMPREF9389_RS06595 or HMPREF9389_RS05395 or HMPREF9389_RS05405 or HMPREF9389_RS04775 or HMPREF9389_RS05040 or HMPREF9389_RS05385 or HMPREF9389_RS05045 or HMPREF9389_RS04640 or HMPREF9389_RS06605 or HMPREF9389_RS05400.
- 5-Deoxy-5-fluorocytidine + Water + proton ⇌ 5-Deoxy-5-fluorouridine + Ammonium in the cytosol. 5-deoxy-5-fluorocytidine aminohydrolase, encoded by HMPREF9389_RS05270.
- 5-Fluorouracil + proton + 5-Phospho-alpha-D-ribose 1-diphosphate ⇌ 5-Fluorouridine monophosphate + Diphosphate in the cytosol. 5-fluorouridine monophosphate:diphosphate phospho-alpha-D-ribosyl-transferase, encoded by WP_032906273.1 or HMPREF9389_RS08300.
- Chloral Hydrate + proton + Nicotinamide adenine dinucleotide - reduced → Trichloroethanol + Water + Nicotinamide adenine dinucleotide in the cytosol. Trichloroethanol:NAD+ Oxidoreductase (EC 1.1.1.1), encoded by WP_002929448.1 or HMPREF9389_RS10820 or WP_002928916.1 or HMPREF9389_RS06050 or HMPREF9389_RS04045 or HMPREF9389_RS08130.
- 2-Hydroxy-4-hydroxymethyl-benzaldehyde + Water + Nicotinamide adenine dinucleotide ⇌ 4-Hydroxymethylsalicylate + 2 proton + Nicotinamide adenine dinucleotide - reduced in the cytosol. 4-Hydroxymethylsalicylaldehyde: NAD+ Oxidoreductase, encoded by WP_002930496.1 or HMPREF9389_RS02840.
- 1-Hydroxy-2-naphthaldehyde + Water + Nicotinamide adenine dinucleotide ⇌ 1-Hydroxy-2-naphthoate + 2 proton + Nicotinamide adenine dinucleotide - reduced in the cytosol. 1-Hydroxy-2-naphthaldehyde: NAD+ Oxidoreductase, encoded by WP_002930496.1 or HMPREF9389_RS02840.
- 4-Hydroxy-5-phenyltetrahydro-1,3-oxazin-2-one + Nicotinamide adenine dinucleotide ⇌ 5-Phenyl-1,3-oxazinane-2,4-dione + proton + Nicotinamide adenine dinucleotide - reduced in the cytosol. 4-hydroxy-5-phenyltetrahydro-1,3-oxazin-2-one:NAD+ oxidoreductase, encoded by HMPREF9389_RS08130 or HMPREF9389_RS04045 or WP_002928916.1 or HMPREF9389_RS06050 or WP_002929448.1 or HMPREF9389_RS10820.
- 4-Isopropenyl-2-ketocyclohexane-1-carboxyl-CoA + Water ⇌ 3-Isopropenylpimelyl-CoA + proton in the cytosol. 4-Isopropenyl-2-oxy-cyclohexanecarboxyl-CoA Hydrolase, encoded by HMPREF9389_RS06260.
- ATP + Kanamycin A ⇌ ADP + Kanamycin 3-phosphate in the cytosol. ATP:kanamycin 3-O-phosphotransferase, encoded by HMPREF9389_RS00100.
- ATP + Deoxy-5-methylcytidylate ⇌ 5-Methyldeoxycytidine diphosphate + ADP in the cytosol. ATP:5-methyldeoxycytidine-5-phosphate phosphotransferase, encoded by pyrH.
- Water + 2-Hydroxy-3-methylbenzaldehyde + Nicotinamide adenine dinucleotide ⇌ 3-Methylsalicylate + 2 proton + Nicotinamide adenine dinucleotide - reduced in the cytosol. 3-Methylsalicylaldehyde: NAD+ Oxidoreductase, encoded by WP_002930496.1 or HMPREF9389_RS02840.
- 1-Naphthaldehyde + Water + Nicotinamide adenine dinucleotide ⇌ alpha-Naphthoic acid + 2 proton + Nicotinamide adenine dinucleotide - reduced in the cytosol. 1-Naphthaldehyde: NAD+ Oxidoreductase, encoded by WP_002930496.1 or HMPREF9389_RS02840.
- 2-Naphthaldehyde + Water + Nicotinamide adenine dinucleotide ⇌ beta-Naphthoic acid + 2 proton + Nicotinamide adenine dinucleotide - reduced in the cytosol. 2-Naphthaldehyde: NAD+ Oxidoreductase, encoded by WP_002930496.1 or HMPREF9389_RS02840.
- 6-Ketoxycyclohex-1-ene-1-carboxyl-CoA + 2 Water ⇌ 3-Hydroxypimelyl-CoA + proton in the cytosol. 6-oxocyclohex-1-ene-1-carbonyl-CoA hydrolase (decyclizing), encoded by HMPREF9389_RS06260.
- 6-Oxo-2-hydroxy-7-(4-chlorophenyl)-3,8,8-trichloroocta-2E,4E,7E- trienoate + Water ⇌ 2-(4-Chlorophenyl)-3,3-dichloropropenoate + proton + 2-Hydroxy-3-chloropenta-2,4-dienoate in the cytosol. 6-Oxo-2-hydroxy-7-(4-chlorophenyl)-3,8,8-trichloroocta-2E,4E,7E-trienoate hydrolase, encoded by HMPREF9389_RS06260.
- Water + Penicillin ⇌ proton + Penicilloic acid in the cytosol. Penicillin hydrolase, encoded by HMPREF9389_RS02035 or HMPREF9389_RS06600 or HMPREF9389_RS02040 or HMPREF9389_RS04635 or HMPREF9389_RS02030 or HMPREF9389_RS04640 or HMPREF9389_RS05045 or HMPREF9389_RS06605 or HMPREF9389_RS05400 or HMPREF9389_RS05385 or HMPREF9389_RS04775 or HMPREF9389_RS05040 or HMPREF9389_RS05405 or HMPREF9389_RS05395 or HMPREF9389_RS06595.
- Water + Penicillin G → Benzylpenicilloic acid + proton in the cytosol. Penicillin G Hydrolase, encoded by HMPREF9389_RS02030 or HMPREF9389_RS04635 or HMPREF9389_RS02040 or HMPREF9389_RS06600 or HMPREF9389_RS02035 or HMPREF9389_RS06595 or HMPREF9389_RS05395 or HMPREF9389_RS05405 or HMPREF9389_RS04775 or HMPREF9389_RS05040 or HMPREF9389_RS05385 or HMPREF9389_RS05045 or HMPREF9389_RS04640 or HMPREF9389_RS05400 or HMPREF9389_RS06605.
- 2-Phenyl-1,3-propanediol monocarbamate + Nicotinamide adenine dinucleotide ⇌ 3-Carbamoyl-2-phenylpropionaldehyde + proton + Nicotinamide adenine dinucleotide - reduced in the cytosol. 2-phenyl-1,3-propanediol monocarbamate:NAD+ oxidoreductase, encoded by HMPREF9389_RS08130 or HMPREF9389_RS04045 or WP_002928916.1 or HMPREF9389_RS06050 or HMPREF9389_RS10820 or WP_002929448.1.
- Styrene oxide ⇌ phenylacetaldehyde in the cytosol. Styrene-oxide isomerase, encoded by WP_002929322.1 or WP_002929320.1.
- Nicotinamide adenine dinucleotide + trans-3-Chloro-2-propene-1-ol ⇌ proton + Nicotinamide adenine dinucleotide - reduced + trans-3-Chloroallyl aldehyde in the cytosol. trans-3-Chloro-2-propene-1-ol:NAD+ oxidoreductase, encoded by HMPREF9389_RS08130 or HMPREF9389_RS04045 or WP_002928916.1 or HMPREF9389_RS06050 or HMPREF9389_RS10820 or WP_002929448.1.
- 6-Thioinosine 5-monophosphate + Water + Nicotinamide adenine dinucleotide ⇌ 6-Thioxanthine 5-monophosphate + proton + Nicotinamide adenine dinucleotide - reduced in the cytosol. 6-thioinosine 5-monophosphate:NAD+ oxidoreductase, encoded by WP_002928590.1.
- ATP + Viomycin ⇌ ADP + proton + O-Phosphoviomycin in the cytosol. ATP:viomycin O-phosphotransferase, encoded by WP_002930927.1 or WP_002929871.1 or DQM63_RS01570 or HMPREF9389_RS00985.

Genes: HMPREF9389_RS04045, HMPREF9389_RS08130, HMPREF9389_RS10820, WP_002929448.1, HMPREF9389_RS06050, WP_002928916.1, WP_002930496.1, HMPREF9389_RS02840, DQM63_RS07255, HMPREF9389_RS01505, WP_002930531.1, HMPREF9389_RS02760, HMPREF9389_RS02030, HMPREF9389_RS04635, HMPREF9389_RS02040, HMPREF9389_RS06600, HMPREF9389_RS02035, HMPREF9389_RS06595, HMPREF9389_RS05395, HMPREF9389_RS05405, HMPREF9389_RS04775, HMPREF9389_RS05040, HMPREF9389_RS05385, HMPREF9389_RS05045, HMPREF9389_RS04640, HMPREF9389_RS06605, HMPREF9389_RS05400, HMPREF9389_RS05270, WP_032906273.1, HMPREF9389_RS08300, HMPREF9389_RS06260, HMPREF9389_RS00100, pyrH, WP_002929322.1, WP_002929320.1, WP_002928590.1, WP_002930927.1, WP_002929871.1, DQM63_RS01570, HMPREF9389_RS00985